A KEGG organism pathway
Organism: Staphylococcus aureus subsp. aureus NCTC8325 (Prokaryotes > Bacteria > Bacilli > Staphylococcus)
Projected from a reference pathway through KEGG orthologs, so not all of it need apply to this organism.

## Reaction sequence 1 (genes listed for only part of it)
(1) Triacylglycerol => 1,2-Diacyl-sn-glycerol. Triacylglycerol + H2O <=> 1,2-Diacyl-sn-glycerol + Fatty acid (R02250, EC 3.1.1.3). Catalysed by triacylglycerol lipase: SAOUHSC_03006, SAOUHSC_00300.
(2) 1,2-Diacyl-sn-glycerol => 1-Acylglycerol. 1,2-Diacyl-sn-glycerol + H2O <=> 1-Acylglycerol + Fatty acid (R02687, EC 3.1.1.3). Catalysed by triacylglycerol lipase: SAOUHSC_03006, SAOUHSC_00300.
(3) 1-Acylglycerol => Glycerol. Reaction R01351. No gene is listed for this step.

## Further reactions
- 1-Acyl-sn-glycerol 3-phosphate => Phosphatidate. Phosphatidate + CoA <=> 1-Acyl-sn-glycerol 3-phosphate + Acyl-CoA (R02241, EC 2.3.1.51). Catalysed by 1-acyl-sn-glycerol-3-phosphate acyltransferase: SAOUHSC_01837.
- Glycerol => sn-Glycerol 3-phosphate. ATP + Glycerol <=> ADP + sn-Glycerol 3-phosphate (R00847, EC 2.7.1.30). Catalysed by glycerol kinase: glpK (SAOUHSC_01276).
- Acyl phosphate + sn-Glycerol 3-phosphate => 1-Acyl-sn-glycerol 3-phosphate. Acyl phosphate + sn-Glycerol 3-phosphate <=> 1-Acyl-sn-glycerol 3-phosphate + Orthophosphate (R12241, EC 2.3.1.275). Catalysed by acyl phosphate:glycerol-3-phosphate acyltransferase: SAOUHSC_01350.
- 1,2-Diacyl-sn-glycerol => Phosphatidate. ATP + 1,2-Diacyl-sn-glycerol <=> ADP + Phosphatidate (R02240, EC 2.7.1.107). Catalysed by diacylglycerol kinase (ATP): SAOUHSC_02114.
- 1,2-Diacyl-sn-glycerol => 3-D-Glucosyl-1,2-diacylglycerol. UDP-glucose + 1,2-Diacyl-sn-glycerol <=> UDP + 3-D-Glucosyl-1,2-diacylglycerol (R02689, EC 2.4.1.315). Catalysed by processive 1,2-diacylglycerol beta-glucosyltransferase: SAOUHSC_00953.
- 3-D-Glucosyl-1,2-diacylglycerol => Diglucosyldiacylglycerol. 3-D-Glucosyl-1,2-diacylglycerol + UDP-glucose <=> Diglucosyldiacylglycerol + UDP (R04377, EC 2.4.1.315). Catalysed by processive 1,2-diacylglycerol beta-glucosyltransferase: SAOUHSC_00953.
- Diglucosyldiacylglycerol => Glycerophosphoglycoglycerolipid. Phosphatidylglycerol + Diglucosyldiacylglycerol <=> 1,2-Diacyl-sn-glycerol + Glycerophosphoglycoglycerolipid (R05081, EC 2.7.8.20). Catalysed by lipoteichoic acid synthase: SAOUHSC_00728.
- alpha-Kojibiosyldiacylglycerol => Glycerophosphoglycoglycerolipid. Phosphatidylglycerol + alpha-Kojibiosyldiacylglycerol <=> 1,2-Diacyl-sn-glycerol + Glycerophosphoglycoglycerolipid (R10849, EC 2.7.8.20). Catalysed by lipoteichoic acid synthase: SAOUHSC_00728.
- Glycerone => Glycerone phosphate. Phosphoenolpyruvate + Glycerone <=> Pyruvate + Glycerone phosphate (R01012, EC 2.7.1.121). Catalysed by phosphoenolpyruvate---glycerone phosphotransferase subunit DhaK: SAOUHSC_00655; phosphoenolpyruvate---glycerone phosphotransferase subunit DhaL: SAOUHSC_00656; phosphoenolpyruvate---glycerone phosphotransferase subunit DhaM: SAOUHSC_00658.
- D-Glyceraldehyde <=> D-Glycerate. D-Glyceraldehyde + NAD+ + H2O <=> D-Glycerate + NADH + H+ (R01752, EC 1.2.1.3). Catalysed by aldehyde dehydrogenase (NAD+): SAOUHSC_00132, SAOUHSC_02363.
- D-Glycerate => 2-Phospho-D-glycerate. D-Glycerate + ATP <=> 2-Phospho-D-glycerate + ADP (R08572, EC 2.7.1.165). Catalysed by glycerate 2-kinase: SAOUHSC_02723, SAOUHSC_00756.
- Acyl-[acyl-carrier protein] => Acyl phosphate. Acyl-[acyl-carrier protein] + Orthophosphate <=> Acyl phosphate + Acyl-carrier protein (R12240, EC 2.3.1.274). Catalysed by phosphate acyltransferase: SAOUHSC_01197.

The pathway described above: Glycerolipid metabolism - Staphylococcus aureus subsp. aureus NCTC8325
KEGG pathway sao00561
Class: Metabolism > Lipid metabolism
